eco_cell (igem2016-uoft-drylab/gol_FBA): Valine, Leucine, and Isoleucine Metabolism
Organism: Escherichia coli str. K-12 substr. MG1655
16 reactions and 15 genes.

1. dihydroxy-acid dehydratase (2,3-dihydroxy-3-methylbutanoate) (DHAD1), EC 4.2.1.9
   (R)-2,3-Dihydroxy-3-methylbutanoate -> 3-Methyl-2-oxobutanoate + H2O  (cytoplasm)
   Genes: ilvD

2. 2-isopropylmalate synthase (IPPS), EC 4.1.3.12
   3-Methyl-2-oxobutanoate + H2O + Acetyl-CoA -> H+ + 3-Carboxy-3-hydroxy-4-methylpentanoate + Coenzyme A  (cytoplasm)
   Genes: leuA

3. 2-isopropylmalate hydratase (IPPMIb), EC 4.2.1.33
   2-Isopropylmaleate + H2O <-> 3-Carboxy-3-hydroxy-4-methylpentanoate  (cytoplasm)
   Genes: leuD and leuC

4. valine transaminase (VALTA), EC 2.6.1.42
   L-Valine + 2-Oxoglutarate <-> 3-Methyl-2-oxobutanoate + L-Glutamate  (cytoplasm)
   Genes: ilvE

5. Valine-pyruvate aminotransferase (VPAMTr), EC 2.6.1.66
   3-Methyl-2-oxobutanoate + L-Alanine <-> L-Valine + Pyruvate  (cytoplasm)
   Genes: avtA

6. 2-aceto-2-hydroxybutanoate synthase (ACHBS), EC 2.2.1.6
   Pyruvate + 2-Oxobutanoate + H+ -> (S)-2-Aceto-2-hydroxybutanoate + CO2  (cytoplasm)
   Genes: (ilvN and ilvB) or (ilvI and ilvH)

7. ketol-acid reductoisomerase (2-Acetolactate) (KARA2), EC 1.1.1.86
   (S)-2-Aceto-2-hydroxybutanoate + Nicotinamide adenine dinucleotide phosphate - reduced + H+ <-> (R)-2,3-Dihydroxy-3-methylpentanoate + Nicotinamide adenine dinucleotide phosphate  (cytoplasm)
   Genes: ilvC

8. Dihydroxy-acid dehydratase (2,3-dihydroxy-3-methylpentanoate) (DHAD2), EC 4.2.1.9
   (R)-2,3-Dihydroxy-3-methylpentanoate -> (S)-3-Methyl-2-oxopentanoate + H2O  (cytoplasm)
   Genes: ilvD

9. isoleucine transaminase (ILETA), EC 2.6.1.42
   2-Oxoglutarate + L-Isoleucine <-> (S)-3-Methyl-2-oxopentanoate + L-Glutamate  (cytoplasm)
   Genes: ilvE

10. leucine transaminase (irreversible) (LEUTAi), EC 2.6.1.42
   4-Methyl-2-oxopentanoate + L-Glutamate -> L-Leucine + 2-Oxoglutarate  (cytoplasm)
   Genes: ilvE or tyrB

11. acetolactate synthase (ACLS), EC 4.1.3.18
   2 Pyruvate + H+ -> (S)-2-Acetolactate + CO2  (cytoplasm)
   Genes: (ilvN and ilvB) or (ilvI and ilvH)

12. ketol-acid reductoisomerase (2,3-dihydroxy-3-methylbutanoate) (KARA1), EC 1.1.1.86
   (R)-2,3-Dihydroxy-3-methylbutanoate + Nicotinamide adenine dinucleotide phosphate <-> (S)-2-Acetolactate + Nicotinamide adenine dinucleotide phosphate - reduced + H+  (cytoplasm)
   Genes: ilvC

13. 3-isopropylmalate dehydrogenase (IPMD), EC 1.1.1.85
   3-Carboxy-2-hydroxy-4-methylpentanoate + Nicotinamide adenine dinucleotide -> Nicotinamide adenine dinucleotide - reduced + 3-Carboxy-4-methyl-2-oxopentanoate + H+  (cytoplasm)
   Genes: leuB

14. 2-Oxo-4-methyl-3-carboxypentanoate decarboxylation (OMCDC), EC 1.1.1.85
   3-Carboxy-4-methyl-2-oxopentanoate + H+ -> 4-Methyl-2-oxopentanoate + CO2  (cytoplasm)
   Genes: none (spontaneous)

15. 3-isopropylmalate dehydratase (IPPMIa), EC 4.2.1.33
   3-Carboxy-2-hydroxy-4-methylpentanoate <-> 2-Isopropylmaleate + H2O  (cytoplasm)
   Genes: leuD and leuC

16. L-threonine deaminase (THRD_L), EC 4.3.1.19
   L-Threonine -> Ammonium + 2-Oxobutanoate  (cytoplasm)
   Genes: tdcB or ilvA

Genes: ilvN, ilvB, ilvI, ilvH, ilvD, ilvE, leuB, leuD, leuC, leuA, ilvC, tyrB, tdcB, ilvA, avtA